One subsystem of AGORA2 Staphylococcus aureus M1083, a genome-scale metabolic model of Staphylococcus aureus M1083, version 2.01: 25 reactions and 26 genes.

- 5-Deoxyadenosine + H2O => 5-deoxyribose + Adenine in the cytosol. 5-deoxyadenosine nuclosidase, no gene assigned.
- N(2)-acetyl-L-ornithine + 2-Oxoglutarate <=> 2-acetamido-5-oxopentanoate + L-glutamate in the cytosol. acetylornithine transaminase (EC 2.6.1.11), encoded by 1169264.3.131_7.peg.
- N(2)-acetyl-L-ornithine + L-glutamate <=> N-acetyl-L-glutamate(2-) + Ornithine in the cytosol. ornithine transacetylase (EC 2.3.1.35), encoded by 1169264.3.1909_17.peg.
- N-acetyl-L-glutamate(2-) + ATP => N-acetyl-L-gamma-glutamyl phosphate(3-) + ADP in the cytosol. acetylglutamate kinase (EC 2.7.2.8), encoded by 1169264.3.130_19_1.peg.
- Ornithine => Ammonium + L-proline in the cytosol. ornithine cyclodeaminase (EC 4.3.1.12), encoded by 1169264.3.65.peg.
- NADP+ + L-proline <=> 1-Pyrroline-5-carboxylate + 2 H+ + NADPH in the cytosol. L-ProlineNADP+ 5-oxidoreductase (EC 1.5.1.2), encoded by WW3_RS10780.
- NAD+ + L-proline => 1-Pyrroline-5-carboxylate + 2 H+ + NADH in the cytosol. L-ProlineNAD+ 5-Oxidoreductase (EC 1.5.1.2, 1.5.99.8), encoded by WW3_RS10780.
- FAD + L-proline => 1-Pyrroline-5-carboxylate + FADH2 + H+ in the cytosol. Proline Dehydrogenase (EC 1.5.-.-, 1.5.99.8), encoded by WW3_RS12070.
- 2-Oxoglutarate + Ornithine => L-Glutamate 5-semialdehyde + L-glutamate in the cytosol. ornithine transaminase (EC 2.6.1.13), encoded by WW3_RS04660.
- S-Adenosyl-L-methionine + H+ => S-Adenosylmethioninamine + CO2 in the cytosol. Adenosylmethionine Decarboxylase (EC 4.1.1.50), no gene assigned.
- Allophanate + H2O + 3 H+ => 2 CO2 + 2 Ammonium in the cytosol. allophanate hydrolase (EC 3.5.1.54), encoded by (WW3_RS07225 or WW3_RS11290) and (WW3_RS07230 or WW3_RS11285).
- 4-Guanidinobutanamide + H2O => 4-Guanidinobutanoate + Ammonium in the cytosol. amidase (EC 3.5.1.4), encoded by WW3_RS13640.
- H2O + 2-Phenylacetamide => Ammonium + phenylacetate in the cytosol. amidase (EC 3.5.1.4), encoded by WW3_RS13640.
- Acetamide + H2O => Acetate + Ammonium in the cytosol. amidase (EC 3.5.1.4), encoded by WW3_RS13640.
- Acrylamide + H2O => acrylate + Ammonium in the cytosol. amidase (EC 3.5.1.4), encoded by WW3_RS13640.
- L-arginine + H2O => L-citrulline + Ammonium in the cytosol. Arginine deiminase (EC 3.5.3.6), encoded by WW3_RS16500.
- L-arginine + H+ => agmatinium(2+) + CO2 in the cytosol. arginine decarboxylase (EC 4.1.1.19), encoded by WW3_RS05990.
- agmatinium(2+) + H2O => Putrescine + Urea in the cytosol. agmatinase (EC 3.5.3.11), no gene assigned.
- H2O + 2 H+ + Urea => CO2 + 2 Ammonium in the cytosol. urease (EC 3.5.1.5), encoded by (WW3_RS14785 and WW3_RS14790 and WW3_RS14780) or (WW3_RS14810 and WW3_RS14805 and WW3_RS14795 and WW3_RS14800).
- ATP + CO2 + Ammonium <=> ADP + Carbamoyl phosphate + 2 H+ in the cytosol. Carbamate kinase (EC 2.7.2.2), encoded by WW3_RS09130 or WW3_RS16485.
- 2-Oxoglutarate + erythro-4-hydroxy-L-glutamate(1-) => 4-hydroxy-2-oxoglutarate(2-) + L-glutamate in the cytosol. L-Erythro-4-Hydroxyglutamate:2-Oxoglutarate Aminotransferase (EC 2.6.1.1), encoded by WW3_RS13275.
- 5-Methylthioadenosine + H2O => 5-Methylthio-D-ribose + Adenine in the cytosol. methylthioadenosine nucleosidase (EC 3.2.2.16), encoded by WW3_RS11235 and WW3_RS11235.
- L-arginine + H+ + NADPH + O2 => H2O + NADP+ + N-(omega)-Hydroxyarginine in the cytosol. Nitric Oxide Synthase (Intermediate Forming) (EC 1.14.13.39), encoded by WW3_RS13170.
- NADPH + 2 N-(omega)-Hydroxyarginine + 2 O2 => 2 L-citrulline + 2 H2O + H+ + NADP+ + 2 Nitric oxide in the cytosol. N-(omega)-Hydroxyarginine,NADPH:oxygen oxidoreductase (nitric-oxide-forming) (EC 1.14.13.165), encoded by WW3_RS13170.
- trans-4-hydroxy-L-proline + FAD <=> L-1-Pyrroline-3-hydroxy-5-carboxylate + FADH2 + H+ in the cytosol. Proline dehydrogenase (trans-4-Hydroxy-L-proline) (EC 1.5.99.8), encoded by WW3_RS12070.

Subsystem: Arginine and proline metabolism